1496.3128.PATRIC.KEGGprot.bhi (csbl/cdifficile_diet_interactions): Pentose phosphate pathway
Organism: an organism or community that the file does not name
16 reactions and 31 genes.
The model file names no subsystems; reactions are grouped by the subsystem or pathway that their identifiers have in BiGG, VMH, KEGG or MetaCyc, so a group may be only a fragment of its pathway.
Gene identifiers with a prefix, such as caer:CSV91_07250, appear to be sequence matches in KEGG and can belong to other species.

1. ATP:(R)-glycerate 2-phosphotransferase, EC 2.7.1.-, 2.7.1.165, 2.7.1.31
   Glycerate + ATP <=> 2-Phospho-D-glycerate + ADP + H+  (cytosol)
   Genes: caer:CSV91_07250 or cdc:CD196_2876

2. 2-Dehydro-3-Deoxy-D-Gluconate-6-Phosphate D-Glyceraldehyde-3-Phosphate-Lyase, EC 4.1.2.-, 4.1.2.14
   2-Keto-3-deoxy-6-phosphogluconate <=> Pyruvate + Glyceraldehyde3-phosphate  (cytosol)
   Genes: str:Sterm_0677 or cdc:CD196_3441

3. Transketolase, EC 2.2.1.1
   D-Xylulose5-phosphate + alpha-D-Ribose 5-phosphate <=> Glyceraldehyde3-phosphate + Sedoheptulose7-phosphate  (cytosol)
   Genes: cdf:CD630_34590 or apv:Apar_0129 or cdf:CD630_34600 or cdf:CD630_23210 or cdf:CD630_23220 or rfa:A3L23_04943

4. D-Fructose 6-phosphate:D-glyceraldehyde-3-phosphate glycolaldehyde transferase, EC 2.2.1.1
   D-Xylulose5-phosphate + D-Erythrose4-phosphate <=> Glyceraldehyde3-phosphate + 6-O-phosphonato-beta-D-fructofuranose  (cytosol)
   Genes: cdf:CD630_34590 or apv:Apar_0129 or cdf:CD630_34600 or cdf:CD630_23210 or cdf:CD630_23220 or rfa:A3L23_04943

5. Transaldolase, EC 2.2.1.2
   Glyceraldehyde3-phosphate + Sedoheptulose7-phosphate <=> D-fructose-6-phosphate + D-Erythrose4-phosphate  (cytosol)
   Genes: jeh:EJN90_09355 or pbq:C3V37_00130 or cdc:CD196_2172

6. 2-Deoxy-D-Ribose-5-Phosphate Acetaldehyde-Lyase (D-Glyceraldehyde-3-Phosphate-Forming), EC 4.1.2.4
   deoxyribose-5-phosphate <=> Acetaldehyde + Glyceraldehyde3-phosphate  (cytosol)
   Genes: cdf:CD630_15020

7. D-Arabino-Hex-3-Ulose-6-Phosphate Isomerase, EC 5.3.1.27
   D-arabino-6-Phospho-hex-3-ulose <=> 6-O-phosphonato-beta-D-fructofuranose  (cytosol)
   Genes: metz:METMT2_0695

8. Ribokinase, EC 2.7.1.15
   ATP + D-Ribose <=> ADP + H+ + ribose-5-phosphate  (cytosol)
   Genes: cdc:CD196_0315 or mbj:KQ51_01759 or pvl:AOB99_08105

9. 5-phosphoribose isomerase, EC 5.3.1.6
   ribose-5-phosphate <=> D-Ribulose5-phosphate  (cytosol)
   Genes: hor:Hore_17930 or cdf:CD630_34800 or cdf:CD630_23200

10. Erythrose-4-Phosphate Epimerase, EC 5.1.3.1
   D-Ribulose5-phosphate <=> D-Xylulose5-phosphate  (cytosol)
   Genes: cdf:CD630_25750 or ciu:G4D55_19145 or cdf:CD630_23190

11. Phosphogluconate Dehydrogenase (Decarboxylating), EC 1.1.1.351, 1.1.1.44
   6-Phospho-D-gluconate + NADP <=> NADPH + CO2 + D-Ribulose5-phosphate  (cytosol)
   Genes: mkr:MKOR_00050

12. 5-phosphoribose pyrophosphorylase, EC 2.7.6.1
   ATP + ribose-5-phosphate <=> AMP + H+ + PRPP  (cytosol)
   Genes: cdf:CD630_35140

13. Phosphoglucomutase, EC 5.4.2.2, 5.4.2.7
   Ribose 1-phosphate <=> alpha-D-Ribose 5-phosphate  (cytosol)
   Genes: salx:SALLE_v1c03860 or cdc:CD196_1499 or cdc:CD196_1083 or cdc:CD196_2621

14. 2-Deoxy-D-ribose 1-phosphate 1,5-phosphomutase, EC 5.4.2.7
   deoxyribose-1-phosphate <=> deoxyribose-5-phosphate  (cytosol)
   Genes: cdc:CD196_1083

15. Deoxyribokinase, EC 2.7.1.15
   deoxyribose-5-phosphate + ADP + H+ <=> Thyminose + ATP  (cytosol)
   Genes: cdc:CD196_0315 or mbj:KQ51_01759 or pvl:AOB99_08105

16. ATP:2-dehydro-3-deoxy-D-gluconate 6-phosphotransferase, EC 2.7.1.45
   ATP + 2-keto-3-deoxygluconate <=> 2-Dehydro-3-deoxy-D-galactonate 6-phosphate + ADP + H+  (cytosol)
   Genes: cdc:CD196_3453